Pathway: Pantothenate and CoA biosynthesis - Helicobacter pylori OK310
KEGG pathway hpyl00770
Organism: Helicobacter pylori OK310 (Prokaryotes > Bacteria > Campylobacterota > Helicobacter)
Genes are placed on KEGG's reference pathway by orthology. The organism may not use every step.
Class: Metabolism > Metabolism of cofactors and vitamins

Coenzyme A biosynthesis, pantothenate => CoA (module M00120, complete in this genome):
1) Pantothenate => D-4'-Phosphopantothenate. ATP + Pantothenate <=> ADP + D-4'-Phosphopantothenate (R03018, EC 2.7.1.33). Catalysed by type III pantothenate kinase: HPOK310_0487.
2) D-4'-Phosphopantothenate => (R)-4'-Phosphopantothenoyl-L-cysteine. CTP + D-4'-Phosphopantothenate + L-Cysteine <=> CMP + Diphosphate + (R)-4'-Phosphopantothenoyl-L-cysteine (R04231, EC 6.3.2.5). Catalysed by phosphopantothenoylcysteine decarboxylase / phosphopantothenate---cysteine ligase: dfp (HPOK310_0504).
3) (R)-4'-Phosphopantothenoyl-L-cysteine => Pantetheine 4'-phosphate. (R)-4'-Phosphopantothenoyl-L-cysteine <=> Pantetheine 4'-phosphate + CO2 (R03269, EC 4.1.1.36). Catalysed by phosphopantothenoylcysteine decarboxylase / phosphopantothenate---cysteine ligase: dfp.
4) Pantetheine 4'-phosphate <=> Dephospho-CoA. ATP + Pantetheine 4'-phosphate <=> Diphosphate + Dephospho-CoA (R03035, EC 2.7.7.3). Catalysed by pantetheine-phosphate adenylyltransferase: coaD (HPOK310_1324).
5) Dephospho-CoA => CoA. ATP + Dephospho-CoA <=> ADP + CoA (R00130, EC 2.7.1.24). Catalysed by dephospho-CoA kinase: coaE (HPOK310_0513).

Pantothenate biosynthesis, valine/L-aspartate => pantothenate (module M00119, partly present):
1) L-Valine <=> 3-Methyl-2-oxobutanoic acid. L-Valine + 2-Oxoglutarate <=> 3-Methyl-2-oxobutanoic acid + L-Glutamate (R01214, EC 2.6.1.42). Catalysed by branched-chain amino acid aminotransferase: ilvE (HPOK310_1316).
2) 3-Methyl-2-oxobutanoic acid => 2-Dehydropantoate. 5,10-Methylenetetrahydrofolate + 3-Methyl-2-oxobutanoic acid + H2O <=> Tetrahydrofolate + 2-Dehydropantoate (R01226, EC 2.1.2.11). Catalysed by 3-methyl-2-oxobutanoate hydroxymethyltransferase: panB (HPOK310_0392).
3) 2-Dehydropantoate <=> (R)-Pantoate. Reaction R02472. No gene is listed for this step.
4) New starting compound: L-Aspartate => beta-Alanine. L-Aspartate <=> beta-Alanine + CO2 (R00489, EC 4.1.1.11). Catalysed by aspartate 1-decarboxylase: panD (HPOK310_1242).
5) (R)-Pantoate + beta-Alanine => Pantothenate. ATP + (R)-Pantoate + beta-Alanine <=> AMP + Diphosphate + Pantothenate (R02473, EC 6.3.2.1). Catalysed by pantoate--beta-alanine ligase: panC (HPOK310_0006).

Further reactions:
CoA + Apo-[acyl-carrier protein] => Acyl-carrier protein + Adenosine 3',5'-bisphosphate. CoA + Apo-[acyl-carrier protein] <=> Adenosine 3',5'-bisphosphate + Acyl-carrier protein (R01625, EC 2.7.8.7). Catalysed by holo-[acyl-carrier protein] synthase: acpS (HPOK310_0537).
(S)-2-Acetolactate => (R)-2,3-Dihydroxy-3-methylbutanoate. (R)-2,3-Dihydroxy-3-methylbutanoate + NADP+ <=> (S)-2-Acetolactate + NADPH + H+ (R04439, EC 1.1.1.86). Catalysed by ketol-acid reductoisomerase: ilvC (HPOK310_0335).
Pantetheine => Pantetheine 4'-phosphate. ATP + Pantetheine <=> ADP + Pantetheine 4'-phosphate (R02971, EC 2.7.1.33). Catalysed by type III pantothenate kinase: HPOK310_0487.
N-((R)-Pantothenoyl)-L-cysteine => (R)-4'-Phosphopantothenoyl-L-cysteine. ATP + N-((R)-Pantothenoyl)-L-cysteine <=> ADP + (R)-4'-Phosphopantothenoyl-L-cysteine (R04391, EC 2.7.1.33). Catalysed by type III pantothenate kinase: HPOK310_0487.

Modules complete in this genome:
Coenzyme A biosynthesis, pantothenate => CoA (M00120)
